One subsystem of AGORA2 Stenotrophomonas maltophilia AU12 09, a genome-scale metabolic model of Stenotrophomonas maltophilia AU12 09, version 2.01: 113 reactions and 24 genes.

reaction | equation | compartment | EC | gene rule | PMID
3-oxoacyl-[acyl-carrier-protein] synthase (n-C10:0) | H+ + Malonyl-[acyl-carrier protein] + Octanoyl-ACP (n-C8:0ACP) => 3-Oxodecanoyl-[acyl-carrier protein] + acyl carrier protein + CO2 | cytosol | 2.3.1.41 | (C405_RS17630 and C405_RS17655) or C405_RS19780 | -
3-oxoacyl-[acyl-carrier-protein] reductase (n-C10:0) | 3-Oxodecanoyl-[acyl-carrier protein] + H+ + NADPH <=> (R)-3-Hydroxydecanoyl-[acyl-carrier protein] + NADP+ | cytosol | 1.1.1.100 | C405_RS17640 or WP_005415508.1 | -
acyl-[acyl-carrier-protein] synthetase  (n-C12:0) | acyl carrier protein + ATP + laurate => AMP + Dodecanoyl-ACP (n-C12:0ACP) + Diphosphate | cytosol | 6.2.1.20 | - | -
3-oxoacyl-[acyl-carrier-protein] synthase (n-C14:0) | Dodecanoyl-ACP (n-C12:0ACP) + H+ + Malonyl-[acyl-carrier protein] => 3-Oxotetradecanoyl-[acyl-carrier protein] + acyl carrier protein + CO2 | cytosol | 2.3.1.41 | (C405_RS17630 and C405_RS17655) or C405_RS19780 | -
3-oxoacyl-[acyl-carrier-protein] reductase (n-C14:0) | 3-Oxotetradecanoyl-[acyl-carrier protein] + H+ + NADPH <=> (R)-3-Hydroxytetradecanoyl-[acyl-carrier protein] + NADP+ | cytosol | 1.1.1.100 | C405_RS17640 or WP_005415508.1 | -
10-methyl-undecanoyl-ACPmalonyl-[acyl-carrier-protein] C-acyltransferase (decarboxylating) | 10-methyl-undecanoyl-ACP + H+ + Malonyl-[acyl-carrier protein] => 12-methyl-3-oxo-tridecanoyl-ACP + acyl carrier protein + CO2 | cytosol | 2.3.1.41 | C405_RS17655 and C405_RS17630 | -
12-methyl-3-oxo-tridecanoyl-ACPNADP+ oxidoreductase | 12-methyl-3-oxo-tridecanoyl-ACP + H+ + NADPH <=> 12-methyl-3-hydroxy-tridecanoyl-ACP + NADP+ | cytosol | 1.1.1.100 | C405_RS17640 | -
3-oxoacyl-[acyl-carrier-protein] synthase (n-C12:0) | Decanoyl-ACP (n-C10:0ACP) + H+ + Malonyl-[acyl-carrier protein] => 3-Oxododecanoyl-[acyl-carrier protein] + acyl carrier protein + CO2 | cytosol | 2.3.1.41 | (C405_RS17655 and C405_RS17630) or C405_RS19780 | -
3-oxoacyl-[acyl-carrier-protein] reductase (n-C12:0) | 3-Oxododecanoyl-[acyl-carrier protein] + H+ + NADPH <=> (R)-3-Hydroxydodecanoyl-[acyl-carrier protein] + NADP+ | cytosol | 1.1.1.100 | C405_RS17640 or WP_005415508.1 | -
12-methyl-tridecanoyl-ACPmalonyl-[acyl-carrier-protein] C-acyltransferase (decarboxylating) | 12-methyl-tridecanoyl-ACP + H+ + Malonyl-[acyl-carrier protein] => 14-methyl-3-oxo-pentadecanoyl-ACP + acyl carrier protein + CO2 | cytosol | 2.3.1.41 | C405_RS17630 and C405_RS17655 | -
14-methyl-3-oxo-pentadecanoyl-ACPNADP+ oxidoreductase | 14-methyl-3-oxo-pentadecanoyl-ACP + H+ + NADPH <=> 14-methyl-3-hydroxy-pentadecanoyl-ACP + NADP+ | cytosol | 1.1.1.100 | C405_RS17640 | -
3-oxoacyl-[acyl-carrier-protein] synthase (n-C16:0) | H+ + Malonyl-[acyl-carrier protein] + Myristoyl-ACP (n-C14:0ACP) => 3-Oxohexadecanoyl-[acyl-carrier protein] + acyl carrier protein + CO2 | cytosol | 2.3.1.41 | (C405_RS17655 and C405_RS17630) or C405_RS19780 | -
3-oxoacyl-[acyl-carrier-protein] reductase (n-C16:0) | 3-Oxohexadecanoyl-[acyl-carrier protein] + H+ + NADPH <=> R-3-hydroxypalmitoyl-[acyl-carrier protein] + NADP+ | cytosol | 1.1.1.100 | C405_RS17640 or WP_005415508.1 | -
3-oxoacyl-[acyl-carrier-protein] synthase (n-C18:0) | H+ + Malonyl-[acyl-carrier protein] + Palmitoyl-ACP (n-C16:0ACP) => 3-Oxooctadecanoyl-[acyl-carrier protein] + acyl carrier protein + CO2 | cytosol | 2.3.1.41 | C405_RS17655 and C405_RS17630 | -
3-oxoacyl-[acyl-carrier-protein] reductase (n-C18:0) | 3-Oxooctadecanoyl-[acyl-carrier protein] + H+ + NADPH <=> (R)-3-Hydroxyoctadecanoyl-[acyl-carrier protein] + NADP+ | cytosol | 1.1.1.100 | C405_RS17640 | -
2-methylpropionyl-ACPmalonyl-[acyl-carrier-protein] C-acyltransferase (decarboxylating) | 2-methylpropionyl-ACP,isobutyryl-ACP + H+ + Malonyl-[acyl-carrier protein] => 4-methyl-3-oxo-pentanoyl-ACP + acyl carrier protein + CO2 | cytosol | 2.3.1.41 | C405_RS17655 and C405_RS17630 | -
4-methyl-3-oxo-pentanoyl-ACPNADP+ oxidoreductase | 4-methyl-3-oxo-pentanoyl-ACP + H+ + NADPH <=> 4-methyl-3-hydroxy-pentanoyl-ACP + NADP+ | cytosol | 1.1.1.100 | C405_RS17640 | -
3-methylbutanoyl-ACPmalonyl-[acyl-carrier-protein] C-acyltransferase (decarboxylating) | 3-methylbutanoyl-ACP,isovaleryl-ACP + H+ + Malonyl-[acyl-carrier protein] => 5-methyl-3-oxo-hexanoyl-ACP + acyl carrier protein + CO2 | cytosol | 2.3.1.41 | C405_RS17655 and C405_RS17630 | -
5-methyl-3-oxo-hexanoyl-ACPNADP+ oxidoreductase | 5-methyl-3-oxo-hexanoyl-ACP + H+ + NADPH <=> 5-methyl-3-hydroxy-hexanoyl-ACP + NADP+ | cytosol | 1.1.1.100 | C405_RS17640 | -
5-methyl-3-hydroxy-hexanoyl-ACP hydro-lyase | 5-methyl-3-hydroxy-hexanoyl-ACP => 5-methyl-trans-hex-2-enoyl-ACP + H2O | cytosol | 4.2.1.59 | - | -
5mthex2eACP[c][e]:nad[c]P+ oxidoreductase (A-specific) | 5-methyl-trans-hex-2-enoyl-ACP + H+ + NADPH => 5-methyl-hexanoyl-ACP + NADP+ | cytosol | 1.3.1.10 | - | -
5-methyl-hexanoyl-ACPmalonyl-[acyl-carrier-protein] C-acyltransferase (decarboxylating) | 5-methyl-hexanoyl-ACP + H+ + Malonyl-[acyl-carrier protein] => 7-methyl-3-oxo-octanoyl-ACP + acyl carrier protein + CO2 | cytosol | 2.3.1.41 | C405_RS17630 and C405_RS17655 | -
7-methyl-3-oxo-octanoyl-ACPNADP+ oxidoreductase | 7-methyl-3-oxo-octanoyl-ACP + H+ + NADPH <=> 7-methyl-3-hydroxy-octanoyl-ACP + NADP+ | cytosol | 1.1.1.100 | C405_RS17640 | -
7-methyl-3-hydroxy-octanoyl-ACP hydro-lyase | 7-methyl-3-hydroxy-octanoyl-ACP => 7-methyl-trans-oct-2-enoyl-ACP + H2O | cytosol | 4.2.1.59 | - | -
7mtoct2eACP[c][e]:nad[c]P+ oxidoreductase (A-specific) | 7-methyl-trans-oct-2-enoyl-ACP + H+ + NADPH => 7-methyl-octanoyl-ACP + NADP+ | cytosol | 1.3.1.10 | - | -
7-methyl-octanoyl-ACPmalonyl-[acyl-carrier-protein] C-acyltransferase (decarboxylating) | 7-methyl-octanoyl-ACP + H+ + Malonyl-[acyl-carrier protein] => 9-methyl-3-oxo-decanoyl-ACP + acyl carrier protein + CO2 | cytosol | 2.3.1.41 | C405_RS17655 and C405_RS17630 | -
9-methyl-3-oxo-decanoyl-ACPNADP+ oxidoreductase | 9-methyl-3-oxo-decanoyl-ACP + H+ + NADPH <=> 9-methyl-3-hydroxy-decanoyl-ACP + NADP+ | cytosol | 1.1.1.100 | C405_RS17640 | -
9-methyl-3-hydroxy-decanoyl-ACP hydro-lyase | 9-methyl-3-hydroxy-decanoyl-ACP => 9-methyl-trans-dec-2-enoyl-ACP + H2O | cytosol | 4.2.1.59 | - | -
9-methyl-trans-dec-2-enoyl-ACPNAD+ oxidoreductase (A-specific) | 9-methyl-trans-dec-2-enoyl-ACP + H+ + NADH => 9-methyl-decanoyl-ACP + NAD+ | cytosol | 1.3.1.9 | - | -
9-methyl-decanoyl-ACPmalonyl-[acyl-carrier-protein] C-acyltransferase (decarboxylating) | 9-methyl-decanoyl-ACP + H+ + Malonyl-[acyl-carrier protein] => 11-methyl-3-oxo-dodecanoyl-ACP + acyl carrier protein + CO2 | cytosol | 2.3.1.41 | C405_RS17655 and C405_RS17630 | -
11-methyl-3-oxo-dodecanoyl-ACPNADP+ oxidoreductase | 11-methyl-3-oxo-dodecanoyl-ACP + H+ + NADPH <=> 11-methyl-3-hydroxy-dodecanoyl-ACP + NADP+ | cytosol | 1.1.1.100 | C405_RS17640 | -
11-methyl-3-hydroxy-dodecanoyl-ACP hydro-lyase | 11-methyl-3-hydroxy-dodecanoyl-ACP => 11-methyl-trans-dodec-2-enoyl-ACP + H2O | cytosol | 4.2.1.59 | - | -
11-methyl-trans-dodec-2-enoyl-ACPNAD+ oxidoreductase (A-specific) | 11-methyl-trans-dodec-2-enoyl-ACP + H+ + NADH => 11-methyl-dodecanoyl-ACP + NAD+ | cytosol | 1.3.1.9 | - | -
11-methyl-dodecanoyl-ACPmalonyl-[acyl-carrier-protein] C-acyltransferase (decarboxylating) | 11-methyl-dodecanoyl-ACP + H+ + Malonyl-[acyl-carrier protein] => 13-methyl-3-oxo-tetra-decanoyl-ACP + acyl carrier protein + CO2 | cytosol | 2.3.1.41 | C405_RS17630 and C405_RS17655 | -
13-methyl-3-oxo-tetra-decanoyl-ACPNADP+ oxidoreductase | 13-methyl-3-oxo-tetra-decanoyl-ACP + H+ + NADPH <=> 13-methyl-3-hydroxy-tetra-decanoyl-ACP + NADP+ | cytosol | 1.1.1.100 | C405_RS17640 | -
13-methyl-3-hydroxy-tetra-decanoyl-ACP hydro-lyase | 13-methyl-3-hydroxy-tetra-decanoyl-ACP => 13-methyl-trans-tetra-dec-2-enoyl-ACP + H2O | cytosol | 4.2.1.59 | - | -
13-methyl-trans-tetra-dec-2-enoyl-ACPNAD+ oxidoreductase (A-specific) | 13-methyl-trans-tetra-dec-2-enoyl-ACP + H+ + NADH => 13-methyl-tetra-decanoyl-ACP + NAD+ | cytosol | 1.3.1.9 | - | -
13-methyl-tetra-decanoyl-ACPmalonyl-[acyl-carrier-protein] C-acyltransferase (decarboxylating) | 13-methyl-tetra-decanoyl-ACP + H+ + Malonyl-[acyl-carrier protein] => 15-methyl-3-oxo-hexa-decanoyl-ACP + acyl carrier protein + CO2 | cytosol | 2.3.1.41 | C405_RS17630 and C405_RS17655 | -
15-methyl-3-oxo-hexa-decanoyl-ACPNADP+ oxidoreductase | 15-methyl-3-oxo-hexa-decanoyl-ACP + H+ + NADPH <=> 15-methyl-3-hydroxy-hexa-decanoyl-ACP + NADP+ | cytosol | 1.1.1.100 | C405_RS17640 | -
15-methyl-3-hydroxy-hexa-decanoyl-ACP hydro-lyase | 15-methyl-3-hydroxy-hexa-decanoyl-ACP => 15-methyl-trans-hexa-dec-2-enoyl-ACP + H2O | cytosol | 4.2.1.59 | - | -
15-methyl-trans-hexa-dec-2-enoyl-ACPNAD+ oxidoreductase (A-specific) | 15-methyl-trans-hexa-dec-2-enoyl-ACP + H+ + NADH => 15-methyl-hexa-decanoyl-ACP + NAD+ | cytosol | 1.3.1.9 | - | -
4-methyl-3-oxo-hexanoyl-ACPmalonyl-[acyl-carrier-protein] C-acyltransferase (decarboxylating) | 2-methylbutanoyl-ACP,2-methylbutyryl-ACP + H+ + Malonyl-[acyl-carrier protein] => 4-methyl-3-oxo-hexanoyl-ACP + acyl carrier protein + CO2 | cytosol | 2.3.1.41 | C405_RS17655 and C405_RS17630 | -
4-methyl-3-oxo-hexanoyl-ACPNADP+ oxidoreductase | 4-methyl-3-oxo-hexanoyl-ACP + H+ + NADPH <=> 4-methyl-3-hydroxy-hexanoyl-ACP + NADP+ | cytosol | 1.1.1.100 | C405_RS17640 | -
4-methyl-3-hydroxy-hexanoyl-ACP hydro-lyase | 4-methyl-3-hydroxy-hexanoyl-ACP => 4-methyl-trans-hex-2-enoyl-ACP + H2O | cytosol | 4.2.1.59 | - | -
4mthex2eACP[c][e]:nad[c]P+ oxidoreductase (A-specific) | 4-methyl-trans-hex-2-enoyl-ACP + H+ + NADPH => 4-methyl-hexanoyl-ACP + NADP+ | cytosol | 1.3.1.10 | - | -
4-methyl-hexanoyl-ACPmalonyl-[acyl-carrier-protein] C-acyltransferase (decarboxylating) | 4-methyl-hexanoyl-ACP + H+ + Malonyl-[acyl-carrier protein] => 6-methyl-3-oxo-octanoyl-ACP + acyl carrier protein + CO2 | cytosol | 2.3.1.41 | C405_RS17655 and C405_RS17630 | -
6-methyl-3-oxo-octanoyl-ACPNADP+ oxidoreductase | 6-methyl-3-oxo-octanoyl-ACP + H+ + NADPH <=> 6-methyl-3-hydroxy-octanoyl-ACP + NADP+ | cytosol | 1.1.1.100 | C405_RS17640 | -
6-methyl-3-hydroxy-octanoyl-ACP hydro-lyase | 6-methyl-3-hydroxy-octanoyl-ACP => 6-methyl-trans-oct-2-enoyl-ACP + H2O | cytosol | 4.2.1.59 | - | -
6-methyl-trans-oct-2-enoyl-ACPNAD+ oxidoreductase (A-specific) | 6-methyl-trans-oct-2-enoyl-ACP + H+ + NADH => 6-methyl-octanoyl-ACP + NAD+ | cytosol | 1.3.1.9 | - | -
6-methyl-octanoyl-ACPmalonyl-[acyl-carrier-protein] C-acyltransferase (decarboxylating) | 6-methyl-octanoyl-ACP + H+ + Malonyl-[acyl-carrier protein] => 8-methyl-3-oxo-decanoyl-ACP + acyl carrier protein + CO2 | cytosol | 2.3.1.41 | C405_RS17630 and C405_RS17655 | -
8-methyl-3-oxo-decanoyl-ACPNADP+ oxidoreductase | 8-methyl-3-oxo-decanoyl-ACP + H+ + NADPH <=> 8-methyl-3-hydroxy-decanoyl-ACP + NADP+ | cytosol | 1.1.1.100 | C405_RS17640 | -
8-methyl-3-hydroxy-decanoyl-ACP hydro-lyase | 8-methyl-3-hydroxy-decanoyl-ACP => 8-methyl-trans-dec-2-enoyl-ACP + H2O | cytosol | 4.2.1.59 | - | -
8-methyl-trans-dec-2-enoyl-ACPNAD+ oxidoreductase (A-specific) | 8-methyl-trans-dec-2-enoyl-ACP + H+ + NADH => 8-methyl-decanoyl-ACP + NAD+ | cytosol | 1.3.1.9 | - | -
8-methyl-decanoyl-ACPmalonyl-[acyl-carrier-protein] C-acyltransferase (decarboxylating) | 8-methyl-decanoyl-ACP + H+ + Malonyl-[acyl-carrier protein] => 10-methyl-3-oxo-dodecanoyl-ACP + acyl carrier protein + CO2 | cytosol | 2.3.1.41 | C405_RS17655 and C405_RS17630 | -
10-methyl-3-oxo-dodecanoyl-ACPNADP+ oxidoreductase | 10-methyl-3-oxo-dodecanoyl-ACP + H+ + NADPH <=> 10-methyl-3-hydroxy-dodecanoyl-ACP + NADP+ | cytosol | 1.1.1.100 | C405_RS17640 | -
10-methyl-3-hydroxy-dodecanoyl-ACP hydro-lyase | 10-methyl-3-hydroxy-dodecanoyl-ACP => 10-methyl-trans-dodec-2-enoyl-ACP + H2O | cytosol | 4.2.1.59 | - | -
10mtddec2eACP[c][e]:nad[c]P+ oxidoreductase (A-specific) | 10-methyl-trans-dodec-2-enoyl-ACP + H+ + NADPH => 10-methyl-dodecanoyl-ACP + NADP+ | cytosol | 1.3.1.10 | - | -
10-methyl-dodecanoyl-ACPmalonyl-[acyl-carrier-protein] C-acyltransferase (decarboxylating) | 10-methyl-dodecanoyl-ACP + H+ + Malonyl-[acyl-carrier protein] => 12-methyl-3-oxo-tetra-decanoyl-ACP + acyl carrier protein + CO2 | cytosol | 2.3.1.41 | C405_RS17630 and C405_RS17655 | -
12-methyl-3-oxo-tetra-decanoyl-ACPNADP+ oxidoreductase | 12-methyl-3-oxo-tetra-decanoyl-ACP + H+ + NADPH <=> 12-methyl-3-hydroxy-tetra-decanoyl-ACP + NADP+ | cytosol | 1.1.1.100 | C405_RS17640 | -
12-methyl-3-hydroxy-tetra-decanoyl-ACP hydro-lyase | 12-methyl-3-hydroxy-tetra-decanoyl-ACP => 12-methyl-trans-tetra-dec-2-enoyl-ACP + H2O | cytosol | 4.2.1.59 | - | -
12-methyl-trans-tetra-dec-2-enoyl-ACPNAD+ oxidoreductase (A-specific) | 12-methyl-trans-tetra-dec-2-enoyl-ACP + H+ + NADH => 12-methyl-tetra-decanoyl-ACP + NAD+ | cytosol | 1.3.1.9 | - | -
12-methyl-tetra-decanoyl-ACPmalonyl-[acyl-carrier-protein] C-acyltransferase (decarboxylating) | 12-methyl-tetra-decanoyl-ACP + H+ + Malonyl-[acyl-carrier protein] => 14-methyl-3-oxo-hexa-decanoyl-ACP + acyl carrier protein + CO2 | cytosol | 2.3.1.41 | C405_RS17655 and C405_RS17630 | -
14-methyl-3-oxo-hexa-decanoyl-ACPNADP+ oxidoreductase | 14-methyl-3-oxo-hexa-decanoyl-ACP + H+ + NADPH <=> 14-methyl-3-hydroxy-hexa-decanoyl-ACP + NADP+ | cytosol | 1.1.1.100 | C405_RS17640 | -
14-methyl-3-hydroxy-hexa-decanoyl-ACP hydro-lyase | 14-methyl-3-hydroxy-hexa-decanoyl-ACP => 14-methyl-trans-hexa-dec-2-enoyl-ACP + H2O | cytosol | 4.2.1.59 | - | -
14mtpalm2eACP[c][e]:nad[c]P+ oxidoreductase (A-specific) | 14-methyl-trans-hexa-dec-2-enoyl-ACP + H+ + NADPH => 14-methyl-hexa-decanoyl-ACP + NADP+ | cytosol | 1.3.1.10 | - | -
4-methyl-pentanoyl-ACPmalonyl-[acyl-carrier-protein] C-acyltransferase (decarboxylating) | 4-methyl-pentanoyl-ACP + H+ + Malonyl-[acyl-carrier protein] => 6-methyl-3-oxo-heptanoyl-ACP + acyl carrier protein + CO2 | cytosol | 2.3.1.41 | C405_RS17655 and C405_RS17630 | -
6-methyl-3-oxo-heptanoyl-ACPNADP+ oxidoreductase | 6-methyl-3-oxo-heptanoyl-ACP + H+ + NADPH <=> 6-methyl-3-hydroxy-heptanoyl-ACP + NADP+ | cytosol | 1.1.1.100 | C405_RS17640 | -
3-oxoacyl-[acyl-carrier-protein] synthase (n-C6:0) | Butyryl-ACP (n-C4:0ACP) + H+ + Malonyl-[acyl-carrier protein] => 3-Oxohexanoyl-[acyl-carrier protein] + acyl carrier protein + CO2 | cytosol | 2.3.1.41 | (C405_RS17655 and C405_RS17630) or C405_RS19780 | -
3-oxoacyl-[acyl-carrier-protein] reductase (n-C6:0) | 3-Oxohexanoyl-[acyl-carrier protein] + H+ + NADPH <=> (R)-3-Hydroxyhexanoyl-[acyl-carrier protein] + NADP+ | cytosol | 1.1.1.100 | C405_RS17640 or WP_005415508.1 | -
6-methyl-heptanoyl-ACPmalonyl-[acyl-carrier-protein] C-acyltransferase (decarboxylating) | 6-methyl-heptanoyl-ACP + H+ + Malonyl-[acyl-carrier protein] => 8-methyl-3-oxo-nonanoyl-ACP + acyl carrier protein + CO2 | cytosol | 2.3.1.41 | C405_RS17655 and C405_RS17630 | -
8-methyl-3-oxo-nonanoyl-ACPNADP+ oxidoreductase | 8-methyl-3-oxo-nonanoyl-ACP + H+ + NADPH <=> 8-methyl-3-hydroxy-nonanoyl-ACP + NADP+ | cytosol | 1.1.1.100 | C405_RS17640 | -
3-oxoacyl-[acyl-carrier-protein] synthase (n-C8:0) | H+ + Hexanoyl-ACP (n-C6:0ACP) + Malonyl-[acyl-carrier protein] => 3-Oxooctanoyl-[acyl-carrier protein] + acyl carrier protein + CO2 | cytosol | 2.3.1.41 | (C405_RS17630 and C405_RS17655) or C405_RS19780 | -
3-oxoacyl-[acyl-carrier-protein] reductase (n-C8:0) | 3-Oxooctanoyl-[acyl-carrier protein] + H+ + NADPH <=> (R)-3-Hydroxyoctanoyl-[acyl-carrier protein] + NADP+ | cytosol | 1.1.1.100 | C405_RS17640 or WP_005415508.1 | -
8-methyl-nonanoyl-ACPmalonyl-[acyl-carrier-protein] C-acyltransferase (decarboxylating) | 8-methyl-nonanoyl-ACP + H+ + Malonyl-[acyl-carrier protein] => 10-methyl-3-oxo-undecanoyl-ACP + acyl carrier protein + CO2 | cytosol | 2.3.1.41 | C405_RS17630 and C405_RS17655 | -
10-methyl-3-oxo-undecanoyl-ACPNADP+ oxidoreductase | 10-methyl-3-oxo-undecanoyl-ACP + H+ + NADPH <=> 10-methyl-3-hydroxy-undecanoyl-ACP + NADP+ | cytosol | 1.1.1.100 | C405_RS17640 | -
3-hydroxyacyl-CoA dehydratase (3-hydroxyisobutyryl-CoA) | 2-Methylprop-2-enoyl-CoA + H2O => (S)-3-Hydroxyisobutyryl-CoA | cytosol | 4.2.1.17 | C405_RS01860 or (WP_005416369.1 or WP_005420652.1 or WP_005418265.1 or WP_005415699.1 or WP_005416390.1 or C405_RS13745 or WP_005420654.1 or C405_RS07620 or C405_RS16630) | -
3-hydroxyacyl-CoA ((R)-3-hydroxybutanoyl-CoA) | (R)-3-hydroxybutanoyl-CoA(4-) <=> crotonoyl-CoA(4-) + H2O | cytosol | 4.2.1.55 | WP_005415901.1 | -
3-hydroxyacyl-CoA dehydratase (3-hydroxybutanoyl-CoA) | (S)-3-hydroxybutanoyl-CoA(4-) <=> crotonoyl-CoA(4-) + H2O | cytosol | 4.2.1.17 | WP_005420654.1 or C405_RS13745 or C405_RS07620 or C405_RS16630 or WP_005416390.1 or WP_005415699.1 or WP_005420652.1 or WP_005416369.1 or WP_005418265.1 | -
2-Methylprop-2-enoyl-CoA (2-Methylbut-2-enoyl-CoA) | 2-methylcrotonoyl-CoA(4-) + H2O <=> (2S,3S)-3-hydroxy-2-methylbutanoyl-CoA(4-) | cytosol | 4.2.1.17 | (WP_005415699.1 or WP_005416369.1 or WP_005420652.1 or WP_005418265.1 or WP_005420654.1 or C405_RS13745 or C405_RS07620 or C405_RS16630 or WP_005416390.1) or C405_RS01860 | -
3-hydroxyacyl-CoA dehydrogenase (2-Methylacetoacetyl-CoA) | (2S,3S)-3-hydroxy-2-methylbutanoyl-CoA(4-) + NAD+ <=> 2-methylacetoacetyl-CoA(4-) + H+ + NADH | cytosol | 1.1.1.35 | ((C405_RS07620 or C405_RS13745 or C405_RS13095 or WP_005416237.1) and C405_RS01860) or WP_005416366.1 or (WP_005416237.1 or C405_RS13745 or C405_RS13095 or C405_RS07620) | -
Fatty-Acid- Coenzyme A Ligase (Tetradecanoate) | ATP + CoA + tetradecanoate (n-C14:0) => AMP + Diphosphate + Tetradecanoyl-CoA (n-C14:0CoA) | cytosol | 6.2.1.3 | WP_005416391.1 or C405_RS12975 | -
C160 Fatty Acid Activation | ATP + CoA + Hexadecanoate (n-C16:0) => AMP + Palmitoyl-CoA (n-C16:0CoA) + Diphosphate | cytosol | 6.2.1.3 | WP_005416391.1 or C405_RS12975 | -
Fatty-Acid- Coenzyme A Ligase (Hexadecenoate) | ATP + CoA + Hexadecenoate (n-C16:1) <=> AMP + Hexadecenoyl-CoA (n-C16:1CoA) + Diphosphate | cytosol | - | C405_RS12975 or WP_005416391.1 | -
C180 Fatty Acid Activation | ATP + CoA + octadecanoate (n-C18:0) => AMP + Diphosphate + Stearoyl-CoA (n-C18:0CoA) | cytosol | 6.2.1.3 | C405_RS12975 or WP_005416391.1 | -
C181 Fatty Acid Activation | ATP + CoA + octadecenoate (n-C18:1) => AMP + Octadecenoyl-CoA (n-C18:1CoA) + Diphosphate | cytosol | 6.2.1.3 | C405_RS12975 or WP_005416391.1 | -
fatty-acid--CoA ligase (ANTEISO15) | ATP + CoA + Fatty acid (Anteiso-C15:0) <=> fa4coa,Anteiso-C15:0 CoA Anteisopentadecanoyl-CoA + AMP + Diphosphate | cytosol | 6.2.1.3 | WP_005416391.1 or C405_RS12975 | -
fatty-acid--CoA ligase (ANTEISO17) | ATP + CoA + Fatty acid (Anteiso-C17:0) <=> fa12coa,Anteiso-C17:0 CoA Anteisoheptadecanoyl-CoA + AMP + Diphosphate | cytosol | 6.2.1.3 | WP_005416391.1 or C405_RS12975 | -
fatty-acid--CoA ligase (ISO14) | ATP + CoA + Fatty acid (Iso-C14:0) <=> AMP + fa1coa,Iso-C14:0 CoA Isotetradecanoyl-CoA + Diphosphate | cytosol | 6.2.1.3 | WP_005416391.1 or C405_RS12975 | -
fatty-acid--CoA ligase (ISO15) | ATP + CoA + Fatty acid (Iso-C15:0) <=> AMP + fa3coa,Iso-C15:0 CoA Isopentadecanoyl-CoA + Diphosphate | cytosol | 6.2.1.3 | WP_005416391.1 or C405_RS12975 | -
fatty-acid--CoA ligase (ISO16) | ATP + CoA + Fatty acid (iso-C16:0) <=> AMP + fa6coa,Iso-C16:0 CoA Isohexadecanoyl-CoA + Diphosphate | cytosol | 6.2.1.3 | WP_005416391.1 or C405_RS12975 | -
fatty-acid--CoA ligase (ISO17) | ATP + CoA + Fatty acid (Iso-C17:0) <=> AMP + fa11coa, Iso-C17:0 CoA Isoheptadecanoyl-CoA + Diphosphate | cytosol | 6.2.1.3 | C405_RS12975 or WP_005416391.1 | -
3-hydroxyacyl-CoA dehydrogenase (acetoacetyl-CoA) | Acetoacetyl-CoA + H+ + NADH <=> (S)-3-hydroxybutanoyl-CoA(4-) + NAD+ | cytosol | 1.1.1.35 | (C405_RS01860 and (C405_RS07620 or C405_RS13095 or C405_RS13745 or WP_005416237.1)) or (C405_RS07620 or C405_RS13745 or C405_RS13095 or WP_005416237.1) | -
3-hydroxyacyl-CoA dehydrogenase (3-oxohexanoyl-CoA) | 3-Oxohexanoyl-CoA + H+ + NADH <=> (S)-3-Hydroxyhexanoyl-CoA + NAD+ | cytosol | 1.1.1.35 | (C405_RS01860 and (C405_RS07620 or C405_RS13095 or C405_RS13745 or WP_005416237.1)) or (C405_RS13745 or C405_RS13095 or C405_RS07620 or WP_005416237.1) | -
3-hydroxyacyl-CoA dehydrogenase (3-oxooctanoyl-CoA) | 3-Oxooctanoyl-CoA + H+ + NADH <=> (S)-3-Hydroxyoctanoyl-CoA + NAD+ | cytosol | 1.1.1.35 | (C405_RS01860 and (WP_005416237.1 or C405_RS13745 or C405_RS13095 or C405_RS07620)) or (WP_005416237.1 or C405_RS13745 or C405_RS13095 or C405_RS07620) | -
3-hydroxyacyl-CoA dehydratase (3-hydroxyoctanoyl-CoA) | (S)-3-Hydroxyoctanoyl-CoA <=> H2O + trans-Oct-2-enoyl-CoA | cytosol | 4.2.1.17 | WP_005420654.1 or C405_RS13745 or C405_RS07620 or C405_RS16630 or WP_005416390.1 or WP_005415699.1 or WP_005416369.1 or WP_005420652.1 or WP_005418265.1 | -
3-hydroxyacyl-CoA dehydrogenase (3-oxodecanoyl-CoA) | 3-Oxodecanoyl-CoA + H+ + NADH <=> (S)-3-Hydroxydecanoyl-CoA + NAD+ | cytosol | 1.1.1.35 | ((WP_005416237.1 or C405_RS07620 or C405_RS13095 or C405_RS13745) and C405_RS01860) or (C405_RS13745 or C405_RS13095 or C405_RS07620 or WP_005416237.1) | -
3-hydroxyacyl-CoA dehydratase (3-hydroxydecanoyl-CoA) | (S)-3-Hydroxydecanoyl-CoA <=> trans-Dec-2-enoyl-CoA + H2O | cytosol | 4.2.1.17 | WP_005420654.1 or C405_RS13745 or C405_RS07620 or C405_RS16630 or WP_005416390.1 or WP_005415699.1 or WP_005416369.1 or WP_005420652.1 or WP_005418265.1 | -
3-hydroxyacyl-CoA dehydrogenase (3-oxododecanoyl-CoA) | 3-Oxododecanoyl-CoA + H+ + NADH <=> (S)-3-Hydroxydodecanoyl-CoA + NAD+ | cytosol | 1.1.1.35 | (C405_RS01860 and (C405_RS07620 or C405_RS13745 or C405_RS13095 or WP_005416237.1)) or (C405_RS07620 or C405_RS13095 or C405_RS13745 or WP_005416237.1) | -
3-hydroxyacyl-CoA dehydratase (3-hydroxydodecanoyl-CoA) | (S)-3-Hydroxydodecanoyl-CoA <=> trans-Dodec-2-enoyl-CoA + H2O | cytosol | 4.2.1.17 | C405_RS16630 or C405_RS07620 or C405_RS13745 or WP_005420654.1 or WP_005416390.1 or WP_005415699.1 or WP_005418265.1 or WP_005416369.1 or WP_005420652.1 | -
3-hydroxyacyl-CoA dehydrogenase (3-oxotetradecanoyl-CoA) | 3-Oxotetradecanoyl-CoA + H+ + NADH <=> (S)-3-Hydroxytetradecanoyl-CoA + NAD+ | cytosol | 1.1.1.35 | ((C405_RS13095 or C405_RS13745 or C405_RS07620 or WP_005416237.1) and C405_RS01860) or (C405_RS07620 or C405_RS13745 or C405_RS13095 or WP_005416237.1) | -
3-hydroxyacyl-CoA dehydratase (3-hydroxytetradecanoyl-CoA) | (S)-3-Hydroxytetradecanoyl-CoA <=> H2O + trans-Tetradec-2-enoyl-CoA | cytosol | 4.2.1.17 | WP_005415699.1 or WP_005420652.1 or WP_005416369.1 or WP_005418265.1 or C405_RS13745 or WP_005420654.1 or C405_RS07620 or C405_RS16630 or WP_005416390.1 | -
3-hydroxyacyl-CoA dehydrogenase (3-oxohexadecanoyl-CoA) | 3-oxopalmitoyl-CoA(4-) + H+ + NADH <=> (S)-3-Hydroxyhexadecanoyl-CoA + NAD+ | cytosol | 1.1.1.35 | ((C405_RS13095 or C405_RS13745 or C405_RS07620 or WP_005416237.1) and C405_RS01860) or (C405_RS13095 or C405_RS13745 or C405_RS07620 or WP_005416237.1) | -
3-hydroxyacyl-CoA dehydratase (3-hydroxyhexadecanoyl-CoA) | (S)-3-Hydroxyhexadecanoyl-CoA <=> H2O + trans-Hexadec-2-enoyl-CoA | cytosol | 4.2.1.17 | WP_005416390.1 or C405_RS13745 or WP_005420654.1 or C405_RS16630 or C405_RS07620 or WP_005416369.1 or WP_005420652.1 or WP_005418265.1 or WP_005415699.1 | -
3-hydroxyadipyl-CoA dehydrogenase (NADH) | (3S)-3-Hydroxyadipyl-CoA + NAD+ => H+ + NADH + 3-Oxoadipyl-CoA | cytosol | 1.1.1.35 | (C405_RS01860 and (C405_RS13095 or C405_RS13745 or C405_RS07620 or WP_005416237.1)) or (C405_RS13095 or C405_RS13745 or C405_RS07620 or WP_005416237.1) | -
beta-ketoacyl-ACP synthase | Acetyl-ACP + H+ + Malonyl-[acyl-carrier protein] => acyl carrier protein + Acetoacetyl-ACP + CO2 | cytosol | 2.3.1.41 | (C405_RS17655 and C405_RS17630) or C405_RS19780 | -
3-oxoacyl-[acyl-carrier-protein] reductase (n-C4:0) | Acetoacetyl-ACP + H+ + NADPH <=> (3R)-3-Hydroxyacyl-[acyl-carrier protein] + NADP+ | cytosol | 1.1.1.100 | C405_RS17640 or WP_005415508.1 | -
Palmitoyl Coenzyme A Hydrolase | arachidyl coenzyme A + H2O <=> arachidate + CoA + H+ | cytosol | - | C405_RS16615 | -
Palmitoyl Coenzyme A Hydrolase | docosanoylcoa + H2O <=> CoA + Behenic acid + H+ | cytosol | - | WP_005419242.1 or C405_RS05355 | -
Palmitoyl Coenzyme A Hydrolase | H2O + tetracosanoyl-CoA (n-C24:0CoA) <=> CoA + H+ + lignocerate | cytosol | 3.1.2.2 | C405_RS05355 or WP_005419242.1 | -
RE3237 | H2O + nervonyl coenzyme A <=> CoA + H+ + nervonate | cytosol | - | WP_005419242.1 or C405_RS05355 | -
RE3238 | 11-cis-eicosenoyl-CoA + H2O <=> Eicosenoic acid + CoA + H+ | cytosol | - | WP_005419242.1 or C405_RS05355 | -
RE3239 | cis-13-docosenoyl-CoA + H2O <=> CoA + docosenoic acid (C22:1) + H+ | cytosol | - | WP_005419242.1 or C405_RS05355 | -
Fatty Acid Synthase Polyunsaturated Fatty Acid Biosynthesis | 3-Oxostearoyl-ACP + H+ + NADPH => 3-Hydroxystearoyl-ACP + NADP+ | cytosol | 2.3.1.85 | WP_005415508.1 | -

Genes: C405_RS17640, WP_005415508.1, C405_RS17630, C405_RS17655, C405_RS19780, WP_005420654.1, C405_RS13745, C405_RS07620, C405_RS16630, WP_005416390.1, WP_005415699.1, WP_005420652.1, WP_005416369.1, WP_005418265.1, C405_RS01860, WP_005415901.1, WP_005416391.1, C405_RS12975, C405_RS13095, WP_005416237.1, WP_005416366.1, C405_RS16615, WP_005419242.1, C405_RS05355

Subsystem: Fatty acid synthesis